Glutathione metabolism in Homo sapiens
Subsystem of ecModel_batch (SysBioChalmers/EnzymeConstrained_humanModels), a genome-scale metabolic model of Homo sapiens. It holds 66 reactions and 25 genes.

reaction | equation | compartment | EC | gene rule | PMID
arm_HMR_4120: (arm) | 2 GSH + H2O2 -> pmet_HMR_4120 | extracellular | - | GPX7 or PRDX1 or PRDX6 or PRDX5 or GPX8 or PRDX3 or GPX4 or PRDX2 or GPX2 or GPX3 or GPX1 | -
HMR_4120No1: (No1) | 4.1459e-07 prot_Q96SL4 + pmet_HMR_4120 -> GSSG + 2 H2O | extracellular | - | GPX7 | -
HMR_4120No2: (No2) | 2.9026e-07 prot_Q06830 + pmet_HMR_4120 -> GSSG + 2 H2O | extracellular | - | PRDX1 | -
HMR_4120No3: (No3) | 2.9026e-07 prot_P30041 + pmet_HMR_4120 -> GSSG + 2 H2O | extracellular | - | PRDX6 | -
HMR_4120No4: (No4) | 2.9026e-07 prot_P30044 + pmet_HMR_4120 -> GSSG + 2 H2O | extracellular | - | PRDX5 | -
HMR_4120No5: (No5) | 4.1459e-07 prot_Q8TED1 + pmet_HMR_4120 -> GSSG + 2 H2O | extracellular | - | GPX8 | -
HMR_4120No6: (No6) | 2.9026e-07 prot_P30048 + pmet_HMR_4120 -> GSSG + 2 H2O | extracellular | - | PRDX3 | -
HMR_4120No7: (No7) | 3.0525e-06 prot_P36969 + pmet_HMR_4120 -> GSSG + 2 H2O | extracellular | - | GPX4 | -
HMR_4120No8: (No8) | 2.9026e-07 prot_P32119 + pmet_HMR_4120 -> GSSG + 2 H2O | extracellular | - | PRDX2 | -
HMR_4120No9: (No9) | 4.1459e-07 prot_P18283 + pmet_HMR_4120 -> GSSG + 2 H2O | extracellular | - | GPX2 | -
HMR_4120No10: (No10) | 4.1459e-07 prot_P22352 + pmet_HMR_4120 -> GSSG + 2 H2O | extracellular | - | GPX3 | -
HMR_4120No11: (No11) | 4.1459e-07 prot_P07203 + pmet_HMR_4120 -> GSSG + 2 H2O | extracellular | - | GPX1 | -
arm_HMR_4176: (arm) | GSH + H2O -> pmet_HMR_4176 | extracellular | - | GGT5 or GGT1 or GGT7 or GGTLC3 | -
HMR_4176No1: (No1) | 2.4155e-07 prot_P36269 + pmet_HMR_4176 -> cys-gly + glutamate | extracellular | - | GGT5 | -
arm_HMR_4329: (arm) | cys-gly + H2O -> pmet_HMR_4329 | extracellular | - | LAP3 or NPEPPS | -
HMR_4329No1: (No1) | 2.3481e-06 prot_P28838 + pmet_HMR_4329 -> cysteine + glycine | extracellular | - | LAP3 | -
HMR_4329No2: (No2) | 1.9701e-06 prot_P55786 + pmet_HMR_4329 -> cysteine + glycine | extracellular | - | NPEPPS | -
HMR_4176No2: (No2) | 2.4155e-07 prot_P19440 + pmet_HMR_4176 -> cys-gly + glutamate | extracellular | - | GGT1 | -
HMR_4176No3: (No3) | 2.4155e-07 prot_Q9UJ14 + pmet_HMR_4176 -> cys-gly + glutamate | extracellular | - | GGT7 | -
HMR_4176No4: (No4) | 2.4155e-07 prot_B5MD39 + pmet_HMR_4176 -> cys-gly + glutamate | extracellular | - | GGTLC3 | -
HMR_3868No1: (No1) | GSSG [cytosol] + H+ [cytosol] + NADH [cytosol] + 1.3228e-06 prot_P00390 [extracellular] -> 2 GSH [cytosol] + NAD+ [cytosol] | several | - | GSR | -
arm_HMR_4116: (arm) | 2 GSH + H2O2 -> pmet_HMR_4116 | cytosol | - | GPX7 or PRDX1 or PRDX6 or PRDX5 or GPX8 or PRDX3 or GPX4 or PRDX2 or GPX2 or GPX3 or GPX1 | -
HMR_4116No1: (No1) | pmet_HMR_4116 [cytosol] + 4.1459e-07 prot_Q96SL4 [extracellular] -> GSSG [cytosol] + 2 H2O [cytosol] | several | - | GPX7 | -
HMR_4116No2: (No2) | pmet_HMR_4116 [cytosol] + 2.9026e-07 prot_Q06830 [extracellular] -> GSSG [cytosol] + 2 H2O [cytosol] | several | - | PRDX1 | -
HMR_4116No3: (No3) | 2.9026e-07 prot_P30041 [extracellular] + pmet_HMR_4116 [cytosol] -> GSSG [cytosol] + 2 H2O [cytosol] | several | - | PRDX6 | -
HMR_4116No4: (No4) | pmet_HMR_4116 [cytosol] + 2.9026e-07 prot_P30044 [extracellular] -> GSSG [cytosol] + 2 H2O [cytosol] | several | - | PRDX5 | -
HMR_4116No5: (No5) | pmet_HMR_4116 [cytosol] + 4.1459e-07 prot_Q8TED1 [extracellular] -> GSSG [cytosol] + 2 H2O [cytosol] | several | - | GPX8 | -
HMR_4116No6: (No6) | pmet_HMR_4116 [cytosol] + 2.9026e-07 prot_P30048 [extracellular] -> GSSG [cytosol] + 2 H2O [cytosol] | several | - | PRDX3 | -
HMR_4116No7: (No7) | pmet_HMR_4116 [cytosol] + 3.0525e-06 prot_P36969 [extracellular] -> GSSG [cytosol] + 2 H2O [cytosol] | several | - | GPX4 | -
HMR_4116No8: (No8) | pmet_HMR_4116 [cytosol] + 2.9026e-07 prot_P32119 [extracellular] -> GSSG [cytosol] + 2 H2O [cytosol] | several | - | PRDX2 | -
HMR_4116No9: (No9) | pmet_HMR_4116 [cytosol] + 4.1459e-07 prot_P18283 [extracellular] -> GSSG [cytosol] + 2 H2O [cytosol] | several | - | GPX2 | -
HMR_4116No10: (No10) | pmet_HMR_4116 [cytosol] + 4.1459e-07 prot_P22352 [extracellular] -> GSSG [cytosol] + 2 H2O [cytosol] | several | - | GPX3 | -
HMR_4116No11: (No11) | pmet_HMR_4116 [cytosol] + 4.1459e-07 prot_P07203 [extracellular] -> GSSG [cytosol] + 2 H2O [cytosol] | several | - | GPX1 | -
arm_HMR_4175: (arm) | GSH + H2O -> pmet_HMR_4175 | cytosol | - | GGT5 or GGT1 or GGT7 or GGTLC3 | -
HMR_4175No1: (No1) | pmet_HMR_4175 [cytosol] + 2.4155e-07 prot_P36269 [extracellular] -> cys-gly [cytosol] + glutamate [cytosol] | several | - | GGT5 | -
arm_HMR_4328: (arm) | cys-gly + H2O -> pmet_HMR_4328 | cytosol | - | LAP3 or NPEPPS | -
HMR_4328No1: (No1) | pmet_HMR_4328 [cytosol] + 2.3481e-06 prot_P28838 [extracellular] -> cysteine [cytosol] + glycine [cytosol] | several | - | LAP3 | -
HMR_4324No1: (No1) | ATP [cytosol] + cysteine [cytosol] + glutamate [cytosol] + 3.3875e-05 prot_P48506 [extracellular] + 3.3875e-05 prot_P48507 [extracellular] -> ADP [cytosol] + gamma-glutamyl-cysteine [cytosol] + H+ [cytosol] + Pi [cytosol] | several | - | GCLC and GCLM | -
HMR_4326No1: (No1) | ATP [cytosol] + gamma-glutamyl-cysteine [cytosol] + glycine [cytosol] + 1.7715e-05 prot_P48637 [extracellular] -> ADP [cytosol] + GSH [cytosol] + H+ [cytosol] + Pi [cytosol] | several | - | GSS | -
arm_HMR_8769: (arm) | alanine + GSH -> pmet_HMR_8769 | cytosol | - | GGT5 or GGT1 or GGT7 | -
HMR_8769No1: (No1) | 2.4155e-07 prot_P36269 [extracellular] + pmet_HMR_8769 [cytosol] -> (5-L-glutamyl)-L-amino acid [extracellular] + cys-gly [extracellular] | several | - | GGT5 | -
HMR_8770No1: (No1) | (5-L-glutamyl)-L-amino acid [extracellular] + 1.5179e-05 prot_O75223 [extracellular] -> 5-oxoproline [cytosol] + alanine [cytosol] | several | - | GGCT | -
HMR_3889No1: (No1) | 5-oxoproline [cytosol] + ATP [cytosol] + 2 H2O [cytosol] + 0.0023742 prot_O14841 [extracellular] -> ADP [cytosol] + glutamate [cytosol] + H+ [cytosol] + Pi [cytosol] | several | - | OPLAH | -
HMR_8769No2: (No2) | 2.4155e-07 prot_P19440 [extracellular] + pmet_HMR_8769 [cytosol] -> (5-L-glutamyl)-L-amino acid [extracellular] + cys-gly [extracellular] | several | - | GGT1 | -
HMR_8769No3: (No3) | 2.4155e-07 prot_Q9UJ14 [extracellular] + pmet_HMR_8769 [cytosol] -> (5-L-glutamyl)-L-amino acid [extracellular] + cys-gly [extracellular] | several | - | GGT7 | -
HMR_4708No1: (No1) | gamma-glutamyl-cysteine [cytosol] + 1.5179e-05 prot_O75223 [extracellular] -> 5-oxoproline [cytosol] + cysteine [cytosol] | several | - | GGCT | -
HMR_4328No2: (No2) | pmet_HMR_4328 [cytosol] + 1.9701e-06 prot_P55786 [extracellular] -> cysteine [cytosol] + glycine [cytosol] | several | - | NPEPPS | -
HMR_4175No2: (No2) | pmet_HMR_4175 [cytosol] + 2.4155e-07 prot_P19440 [extracellular] -> cys-gly [cytosol] + glutamate [cytosol] | several | - | GGT1 | -
HMR_4175No3: (No3) | pmet_HMR_4175 [cytosol] + 2.4155e-07 prot_Q9UJ14 [extracellular] -> cys-gly [cytosol] + glutamate [cytosol] | several | - | GGT7 | -
HMR_4175No4: (No4) | pmet_HMR_4175 [cytosol] + 2.4155e-07 prot_B5MD39 [extracellular] -> cys-gly [cytosol] + glutamate [cytosol] | several | - | GGTLC3 | -
HMR_3869No1: (No1) | GSSG [mitochondria] + H+ [mitochondria] + NADH [mitochondria] + 1.3228e-06 prot_P00390 [extracellular] -> 2 GSH [mitochondria] + NAD+ [mitochondria] | several | - | GSR | -
arm_HMR_4121: (arm) | 2 GSH + H2O2 -> pmet_HMR_4121 | mitochondria | - | GPX7 or PRDX1 or PRDX6 or PRDX5 or GPX8 or PRDX3 or GPX4 or PRDX2 or GPX2 or GPX3 or GPX1 | -
HMR_4121No1: (No1) | 4.1459e-07 prot_Q96SL4 [extracellular] + pmet_HMR_4121 [mitochondria] -> GSSG [mitochondria] + 2 H2O [mitochondria] | several | - | GPX7 | -
HMR_4121No2: (No2) | 2.9026e-07 prot_Q06830 [extracellular] + pmet_HMR_4121 [mitochondria] -> GSSG [mitochondria] + 2 H2O [mitochondria] | several | - | PRDX1 | -
HMR_4121No3: (No3) | 2.9026e-07 prot_P30041 [extracellular] + pmet_HMR_4121 [mitochondria] -> GSSG [mitochondria] + 2 H2O [mitochondria] | several | - | PRDX6 | -
HMR_4121No4: (No4) | 2.9026e-07 prot_P30044 [extracellular] + pmet_HMR_4121 [mitochondria] -> GSSG [mitochondria] + 2 H2O [mitochondria] | several | - | PRDX5 | -
HMR_4121No5: (No5) | 4.1459e-07 prot_Q8TED1 [extracellular] + pmet_HMR_4121 [mitochondria] -> GSSG [mitochondria] + 2 H2O [mitochondria] | several | - | GPX8 | -
HMR_4121No6: (No6) | 2.9026e-07 prot_P30048 [extracellular] + pmet_HMR_4121 [mitochondria] -> GSSG [mitochondria] + 2 H2O [mitochondria] | several | - | PRDX3 | -
HMR_4121No7: (No7) | 3.0525e-06 prot_P36969 [extracellular] + pmet_HMR_4121 [mitochondria] -> GSSG [mitochondria] + 2 H2O [mitochondria] | several | - | GPX4 | -
HMR_4121No8: (No8) | 2.9026e-07 prot_P32119 [extracellular] + pmet_HMR_4121 [mitochondria] -> GSSG [mitochondria] + 2 H2O [mitochondria] | several | - | PRDX2 | -
HMR_4121No9: (No9) | 4.1459e-07 prot_P18283 [extracellular] + pmet_HMR_4121 [mitochondria] -> GSSG [mitochondria] + 2 H2O [mitochondria] | several | - | GPX2 | -
HMR_4121No10: (No10) | 4.1459e-07 prot_P22352 [extracellular] + pmet_HMR_4121 [mitochondria] -> GSSG [mitochondria] + 2 H2O [mitochondria] | several | - | GPX3 | -
HMR_4121No11: (No11) | 4.1459e-07 prot_P07203 [extracellular] + pmet_HMR_4121 [mitochondria] -> GSSG [mitochondria] + 2 H2O [mitochondria] | several | - | GPX1 | -
HMR_3933No1: (No1) | formylglutathione [cytosol] + H+ [cytosol] + NADH [cytosol] + 5.4466e-07 prot_P11766 [extracellular] -> hydroxymethylglutathione [cytosol] + NAD+ [cytosol] | several | - | ADH5 | -
HMR_3933_REVNo1: (reversible) (No1) | hydroxymethylglutathione [cytosol] + NAD+ [cytosol] + 1.5288e-07 prot_P11766 [extracellular] -> formylglutathione [cytosol] + H+ [cytosol] + NADH [cytosol] | several | - | ADH5 | -
HMR_3937No1: (No1) | formylglutathione [cytosol] + H2O [cytosol] + 4.9374e-08 prot_P10768 [extracellular] -> formate [cytosol] + GSH [cytosol] + H+ [cytosol] | several | - | ESD | -

Genes: GSR, OPLAH, ADH5, ESD, GPX7, PRDX1, PRDX6, PRDX5, GPX8, PRDX3, GPX4, PRDX2, GPX2, GPX3, GPX1, GGT5, GGT1, GGT7, GGTLC3, GCLC, GCLM, GSS, LAP3, NPEPPS, GGCT